One subsystem of S81_minglc_871_04-11-2021 (andreas-wagner-uzh/community-assembly-2022), a genome-scale metabolic model of an organism or community that the file does not name: 12 reactions.
The model file names no subsystems; reactions are grouped by the subsystem or pathway that their identifiers have in BiGG, VMH, KEGG or MetaCyc, so a group may be only a fragment of its pathway.

- Parapyruvate <-> 2 Pyruvate in the cytosol. 4-Hydroxy-4-methyl-2-oxoglutarate pyruvate-lyase, no gene assigned.
- NADPH + H+ + Maleylacetate -> NADP + 3-Oxoadipate in the cytosol. 3-oxoadipate:NADP+ oxidoreductase, no gene assigned.
- NADH + O2 + H+ + Protocatechuate -> H2O + NAD + CO2 + Hydroxyquinol in the cytosol. rxn01190, no gene assigned.
- NAD + 3-Hydroxypimelyl-CoA -> NADH + H+ + 3-Ketopimelyl-CoA in the cytosol. 3-hydroxypimeloyl-CoA:NAD+ oxidoreductase, no gene assigned.
- 4-Carboxymuconolactone <-> CO2 + 3-oxoadipate-enol-lactone in the cytosol. 4-Carboxymuconolactone carboxy-lyase, no gene assigned.
- NADH + O2 + H+ + 4hbz -> H2O + NAD + CO2 + Quinol in the cytosol. 4-hydroxybenzoate,NADH:oxygen oxidoreductase (1-hydroxylating,, no gene assigned.
- H2O + NAD + 2-Hydroxymuconic semialdehyde -> NADH + H+ + 2-Hydroxymuconate in the cytosol. 2-Hydroxymuconate semialdehyde:NAD+ 6-oxidoreductase, no gene assigned.
- H2O + 4-Oxalomesaconate -> 4-Carboxy-4-hydroxy-2-oxoadipate in the cytosol. 2-Hydroxy-4-oxobutane-1,2,4-tricarboxylate 2,3-hydro-lyase, no gene assigned.
- 4-Carboxy-4-hydroxy-2-oxoadipate -> Pyruvate + Oxaloacetate in the cytosol. 4-Hydroxy-4-carboxymethyl-2-oxoglutarate pyruvate-lyase, no gene assigned.
- 4-Carboxymuconolactone <-> 3-Carboxy-cis,cis-muconate in the cytosol. 2-Carboxy-2,5-dihydro-5-oxofuran-2-acetate lyase (decyclizing), no gene assigned.
- O2 + Protocatechuate -> 4-Carboxy-2-hydroxymuconate semialdehyde in the cytosol. Protocatechuate:oxygen 4,5-oxidoreductase (decyclizing), no gene assigned.
- NADH + O2 + H+ + 3-Hydroxybenzoate -> H2O + NAD + Gentisate in the cytosol. 3-hydroxybenzoate,NADH:oxygen oxidoreductase (6-hydroxylating), no gene assigned.

Subsystem: Benzoate degradation